Peptidoglycan biosynthesis in Gardnerella vaginalis 284V
Subsystem of 698950.3 (emmamglass/Gardnerella_Pangenome), a genome-scale metabolic model of Gardnerella vaginalis 284V. It holds 8 reactions and 12 genes.
The model file names no subsystems; reactions are grouped by the subsystem or pathway that their identifiers have in BiGG, VMH, KEGG or MetaCyc, so a group may be only a fragment of its pathway.
The model names genes by KEGG entries, such as asol:BEN76_03690. These are probably homologs, not this organism's own genes.

1. [Poly-N-Acetyl-D-Glucosaminyl-(1->4)-(N-Acetyl-D-Muramoylpentapeptide)]-Diphosphoundecaprenol:[N-Acetyl-D-Glucosaminyl-(1->4)-N-Acetyl-D-Muramoylpentapeptide]-Diphosphoundecaprenol Polysaccharidetransferase, EC 2.4.1.129
   Bactoprenyl diphosphate -> Undecaprenyl-diphospho-N-acetylmuramoyl--N-acetylglucosamine-L-ala-D-glu-meso-2-6-diaminopimeloyl-D-ala-D-ala  (cytosol)
   Genes: asol:BEN76_03690 or gvh:HMPREF9231_0015 or blj:BLD_1381 or prr:AT705_15850 or cpy:Cphy_1337

2. Udp-N-Acetyl-D-Glucosamine:Undecaprenyl-Diphospho-N-Acetylmuramoyl-L-Alanyl-Gamma-D-Glutamyl-Meso-2,6-Diaminopimeloyl-D-Alanyl-D-Alanine 4-Beta-N-Acetylglucosaminlytransferase, EC 2.4.1.227
   Undecaprenyl-diphospho-N-acetylmuramoyl-L-alanyl-D-glutamyl-meso-2-6-diaminopimeloyl-D-alanyl-D-alanine + UDP-N-acetylglucosamine <-> Undecaprenyl-diphospho-N-acetylmuramoyl--N-acetylglucosamine-L-ala-D-glu-meso-2-6-diaminopimeloyl-D-ala-D-ala + UDP  (cytosol)
   Genes: gvh:HMPREF9231_1083 or lxy:O159_16300

3. Undecaprenyl-diphosphate phosphohydrolase, EC 3.6.1.27
   Bactoprenyl diphosphate + H2O -> Undecaprenylphosphate + Phosphate + 2 H+  (cytosol)
   Genes: lje:BUE77_02575

4. Udpmurac(Oyl-L-Ala-D-Gamma-Glu-L-Lys-D-Ala-D-Ala):Undecaprenyl-Phosphate Phospho-N-Acetylmuramoyl-Pentapeptide-Transferase, EC 2.7.8.13
   UDPMurAc(oyl-L-Ala-D-gamma-Glu-L-Lys-D-Ala-D-Ala) + Undecaprenylphosphate <-> MurAc(oyl-L-Ala-D-gamma-Glu-L-Lys-D-Ala-D-Ala)-diphospho- undecaprenol + UMP  (cytosol)
   Genes: gvh:HMPREF9231_1086

5. Udp-N-Acetylmuramoyl-L-Alanyl-Gamma-D-Glutamyl-Meso-2,6-Diaminopimeloyl-D-Alanyl-D-Alanine:Undecaprenyl-Phosphate Phospho-N-Acetylmuramoyl-Pentapeptide-Transferase, EC 2.7.8.13
   Undecaprenylphosphate + UDP-N-acetylmuramoyl-L-alanyl-D-glutamyl-6-carboxy-L-lysyl-D-alanyl- D-alanine <-> Undecaprenyl-diphospho-N-acetylmuramoyl-L-alanyl-D-glutamyl-meso-2-6-diaminopimeloyl-D-alanyl-D-alanine + UMP  (cytosol)
   Genes: gvh:HMPREF9231_1086

6. Udp-N-Acetyl-D-Glucosamine:N-Acetyl-Alpha-D-Muramyl(Oyl-L-Ala-Gamma-D-Glu-L-Lys-D-Ala-D-Ala)-Diphosphoundecaprenol 4-Beta-N-Acetylglucosaminlytransferase, EC 2.4.1.227
   UDP-N-acetylglucosamine + MurAc(oyl-L-Ala-D-gamma-Glu-L-Lys-D-Ala-D-Ala)-diphospho- undecaprenol <-> UDP + Undecaprenyl-diphospho-N-acetylmuramoyl-(N-acetylglucosamine)-L-alanyl-gamma-D-glutamyl-L-lysyl-D-alanyl-D-alanine  (cytosol)
   Genes: gvh:HMPREF9231_1083 or lxy:O159_16300

7. L-alanyl-tRNA:undecaprenyl-diphospho-N-acetylmuramoyl-(N-acetylglucosamine)-L-alanyl-gamma-D-glutamyl-L-lysyl-D-alanyl-D-alanine N6-alanyltransferase, EC 2.3.2.10
   Undecaprenyl-diphospho-N-acetylmuramoyl-(N-acetylglucosamine)-L-alanyl-gamma-D-glutamyl-L-lysyl-D-alanyl-D-alanine + L-Alanyl-tRNA <-> Undecaprenyl-diphospho-N-acetylmuramoyl-(N-acetylglucosamine)-L-alanyl-gamma-D-glutamyl-L-lysyl-(L-alanyl)-D-alanyl-D-alanine + tRNA(Ala) + H+  (cytosol)
   Genes: gvh:HMPREF9231_1109

8. Udp-N-Acetylmuramoyl-L-Alanyl-D-Glutamyl-L-Lysine:Alanyl-D-Alanine Ligase (Adp-Forming), EC 6.3.2.10
   UDP-N-acetylmuramoyl-L-alanyl-D-glutamyl-L-lysine + ATP + Ala-Ala <-> UDP-N-acetylmuramoyl-L-alanyl-D-glutamyl-L-lysyl-D-alanyl-D-alanine + ADP + Phosphate + H+  (cytosol)
   Genes: gvh:HMPREF9231_1087 or slac:SKTS_14590